Respiration in Klebsiella pneumoniae PR04
Subsystem of AGORA2 Klebsiella pneumoniae PR04, a genome-scale metabolic model of Klebsiella pneumoniae PR04, version 2.01. It holds 32 reactions and 21 genes.
Reactions are grouped by the subsystem they have in other AGORA2 strains.

1. ATP synthase (four protons for one ATP), periplasmatic
   ADP [cytoplasm] + 4 proton [periplasm] + hydrogenphosphate [cytoplasm] => ATP [cytoplasm] + Water [cytoplasm] + 3 proton [cytoplasm]

2. cytochrome oxidase bd (ubiquinol-8: 2 protons), periplasmatic
   2 proton [cytoplasm] + 0.5 O2 [cytoplasm] + Ubiquinol-8 [cytoplasm] => Water [cytoplasm] + 2 proton [periplasm] + Ubiquinone-8 [cytoplasm]

3. formate dehydrogenase (quinone-8: 2 protons), periplasmatic
   Formate [cytoplasm] + 3 proton [cytoplasm] + Ubiquinone-8 [cytoplasm] => Carbon dioxide [cytoplasm] + 2 proton [periplasm] + Ubiquinol-8 [cytoplasm]

4. FMNH2-dependent monooxygenase, EC 1.14.14.5
   Reduced FMN + Isethionic acid + O2 => FMN + glycolaldehyde + Water + proton + Sulfite  (cytoplasm)
   Genes: G421_RS02535 or WP_004175705.1 or G421_RS04825 or G421_RS19725 or WP_038807603.1 or WP_002898293.1

5. FMNH2-dependent monooxygenase (methanesulfonate), EC 1.14.14.34, 1.14.14.5, 1.14.14.
   Reduced FMN + methanesulfonate + O2 => formaldehyde + FMN + Water + proton + Sulfite  (cytoplasm)
   Genes: WP_004175705.1 or G421_RS04825 or G421_RS02535 or WP_038807603.1 or G421_RS19725 or WP_002898293.1

6. FMNH2-dependent monooxygenase (ethanesulfonate)
   ethanesulfonate + Reduced FMN + O2 => Acetaldehyde + FMN + Water + proton + Sulfite  (cytoplasm)
   Genes: WP_004175705.1 or G421_RS02535 or G421_RS04825 or G421_RS19725 or WP_038807603.1 or WP_002898293.1

7. FMNH2-dependent monooxygenase (butanesulfonate), EC 1.14.14.5
   butanesulfonate + Reduced FMN + O2 => Butanal + FMN + Water + proton + Sulfite  (cytoplasm)
   Genes: G421_RS04825 or WP_004175705.1 or G421_RS02535 or WP_038807603.1 or G421_RS19725 or WP_002898293.1

8. FMN-dependent monooxygenase (hexanesulfonate)
   Reduced FMN + hexanesulfonate + O2 => FMN + Water + proton + hexanal + Sulfite  (cytoplasm)
   Genes: WP_002898293.1 or G421_RS19725 or WP_038807603.1 or WP_004175705.1 or G421_RS04825 or G421_RS02535

9. FMNH2-dependent monooxygenase (sulfoacetate)
   Reduced FMN + O2 + sulfoacetate => FMN + glyoxylate + Water + proton + Sulfite  (cytoplasm)
   Genes: WP_002898293.1 or G421_RS19725 or WP_038807603.1 or WP_004175705.1 or G421_RS04825 or G421_RS02535

10. Fe2 NAD oxidoreductase
   2 Fe2+ + proton + Nicotinamide adenine dinucleotide <=> 2 Fe3+ + Nicotinamide adenine dinucleotide - reduced  (cytoplasm)
   Genes: G421_RS18970

11. flavin reductase (NAD), EC 1.5.1.36, 1.5.1.41
   proton + Nicotinamide adenine dinucleotide - reduced + Riboflavin => Nicotinamide adenine dinucleotide + Reduced riboflavin  (cytoplasm)
   Genes: G421_RS08105

12. frdo, EC 1.18.1.2
   Reduced ferredoxin + Nicotinamide adenine dinucleotide phosphate => Oxidized ferredoxin + proton + Nicotinamide adenine dinucleotide phosphate - reduced  (cytoplasm)
   Genes: WP_004173895.1 or WP_004224047.1 or G421_RS09820

13. hydrogenase (ubiquinone-8: 2 protons), periplasmatic
   Hydrogen [cytoplasm] + 2 proton [cytoplasm] + Ubiquinone-8 [cytoplasm] => 2 proton [periplasm] + Ubiquinol-8 [cytoplasm]

14. NADH dehydrogenase (ubiquinone-8 ), EC 1.6.5.3
   proton + Nicotinamide adenine dinucleotide - reduced + Ubiquinone-8 => Nicotinamide adenine dinucleotide + Ubiquinol-8  (cytoplasm)
   Genes: WP_002900778.1 or G421_RS09035 or WP_038808016.1

15. NADH dehydrogenase (ubiquinone-8 & 3.5 protons), periplasmatic
   4.5 proton [cytoplasm] + Nicotinamide adenine dinucleotide - reduced [cytoplasm] + Ubiquinone-8 [cytoplasm] => 3.5 proton [periplasm] + Nicotinamide adenine dinucleotide [cytoplasm] + Ubiquinol-8 [cytoplasm]

16. Nitrate reductase (Ubiquinol-8), periplasmatic
   2 proton [cytoplasm] + Nitrate [cytoplasm] + Ubiquinol-8 [cytoplasm] => Water [cytoplasm] + 2 proton [periplasm] + Nitrite [cytoplasm] + Ubiquinone-8 [cytoplasm]

17. nitrite Reductase (NADH), EC 1.7.1.15
   5 proton + 3 Nicotinamide adenine dinucleotide - reduced + Nitrite => 2 Water + 3 Nicotinamide adenine dinucleotide + Ammonium  (cytoplasm)
   Genes: 1279040.3.1206_49.peg or 1279040.3.1207_49.peg or 1279040.3.4296_50.peg

18. Nitrite reductase (NADP), EC 1.7.1.4
   5 proton + 3 Nicotinamide adenine dinucleotide phosphate - reduced + Nitrite => 2 Water + 3 Nicotinamide adenine dinucleotide phosphate + Ammonium  (cytoplasm)
   Genes: 1279040.3.1206_49.peg or 1279040.3.1207_49.peg or 1279040.3.4296_50.peg

19. sn-glycerol 3-phosphate:quinone oxidoreductase
   Glycerol 3-phosphate + Chinone <=> Dihydroxyacetone phosphate + Hydroquinone  (cytoplasm)
   Genes: WP_002920554.1

20. Cytochrome oxidase, proton pump (Menaquinol), periplasmatic
   4 proton [cytoplasm] + Menaquinol 8 [cytoplasm] + 0.5 O2 [cytoplasm] => Water [cytoplasm] + 4 proton [periplasm] + Menaquinone 8 [cytoplasm]

21. NADH dehydrogenase (menaquinone-8 & 0 protons), EC 1.6.5.3
   proton + Menaquinone 8 + Nicotinamide adenine dinucleotide - reduced => Menaquinol 8 + Nicotinamide adenine dinucleotide  (cytoplasm)
   Genes: WP_002900778.1 or WP_038808016.1 or G421_RS09035

22. cytochrome oxidase bd (menaquinol-8: 2 protons), periplasmatic
   2 proton [cytoplasm] + Menaquinol 8 [cytoplasm] + 0.5 O2 [cytoplasm] => Water [cytoplasm] + 2 proton [periplasm] + Menaquinone 8 [cytoplasm]

23. NADH dehydrogenase (menaquinone-8 & 2 protons), periplasmatic
   3 proton [cytoplasm] + Menaquinone 8 [cytoplasm] + Nicotinamide adenine dinucleotide - reduced [cytoplasm] => 2 proton [periplasm] + Menaquinol 8 [cytoplasm] + Nicotinamide adenine dinucleotide [cytoplasm]

24. Dimethyl sulfoxide reductase (Menaquinol 8), EC 1.8.5.3
   Dimethyl sulfoxide + Menaquinol 8 => Dimethyl sulfide + Water + Menaquinone 8  (cytoplasm)
   Genes: G421_RS22660 and unknown gene and (G421_RS02330 or G421_RS02325)

25. Dimethyl sulfoxide reductase (Menaquinol), periplasmatic
   Dimethyl sulfoxide [periplasm] + Menaquinol 8 [cytoplasm] => Dimethyl sulfide [periplasm] + Water [periplasm] + Menaquinone 8 [cytoplasm]

26. Nitrate reductase (Menaquinol-8), periplasmatic
   2 proton [cytoplasm] + Menaquinol 8 [cytoplasm] + Nitrate [cytoplasm] => Water [cytoplasm] + 2 proton [periplasm] + Menaquinone 8 [cytoplasm] + Nitrite [cytoplasm]

27. Trimethylamine N-oxide reductase (menaquinol 8), EC 1.6.6.9
   proton + Menaquinol 8 + Trimethylamine N-oxide => Water + Menaquinone 8 + trimethylamine  (cytoplasm)
   Genes: unknown gene and G421_RS22660 and (G421_RS02330 or G421_RS02325)

28. Dimethyl sulfoxide reductase (Demethylmenaquinol 8), EC 1.8.5.3
   2-Demethylmenaquinol 8 + Dimethyl sulfoxide => 2-Demethylmenaquinone 8 + Dimethyl sulfide + Water  (cytoplasm)
   Genes: (G421_RS02330 or G421_RS02325) and unknown gene and G421_RS22660

29. NADH dehydrogenase (demethylmenaquinone-8 & 2.8 protons), periplasmatic
   2-Demethylmenaquinone 8 [cytoplasm] + 3.8 proton [cytoplasm] + Nicotinamide adenine dinucleotide - reduced [cytoplasm] => 2-Demethylmenaquinol 8 [cytoplasm] + 2.8 proton [periplasm] + Nicotinamide adenine dinucleotide [cytoplasm]

30. Dimethyl sulfoxide reductase (2-demethylmenaquinone), periplasmatic
   2-Demethylmenaquinol 8 [cytoplasm] + Dimethyl sulfoxide [periplasm] => 2-Demethylmenaquinone 8 [cytoplasm] + Dimethyl sulfide [periplasm] + Water [periplasm]

31. NADH dehydrogenase (demethylmenaquinone-8 & 0 protons), EC 1.6.5.3
   2-Demethylmenaquinone 8 + proton + Nicotinamide adenine dinucleotide - reduced => 2-Demethylmenaquinol 8 + Nicotinamide adenine dinucleotide  (cytoplasm)
   Genes: WP_002900778.1 or WP_038808016.1 or G421_RS09035

32. Trimethylamine N-oxide reductase (demethylmenaquinol 8), EC 1.6.6.9
   2-Demethylmenaquinol 8 + proton + Trimethylamine N-oxide => 2-Demethylmenaquinone 8 + Water + trimethylamine  (cytoplasm)
   Genes: G421_RS22660 and unknown gene and (G421_RS02325 or G421_RS02330)